De Novo Triacylglycerol Biosynthesis TG(18:0/24:0/20:3(5Z,8Z,11Z)) (SMP0018380, PW019255)

Organism: Homo sapiens
Category: Metabolite Pathway / Metabolic

Summary:
A triglyceride (TG, triacylglycerol, TAG, or triacylglyceride) is an ester derived from glycerol and three fatty acids. Triglycerides are the main constituents of body fat in humans and other animals, as well as vegetable fat. They are also present in the blood to enable the bidirectional transference of adipose fat and blood glucose from the liver, and are a major component of human skin oils. (Wikipedia) De novo biosynthesis of triglycerides is also known as the phosphatidic acid pathway, and it is mainly associated with the liver and adipose tissue. All membrane-localized enzymes are coloured dark green in the image. First, dihydroxyacetone phosphate (or glycerone phosphate) from glycolysis is used by the cytosolic enzyme glycerol-3-phosphate dehydrogenase [NAD(+)] to synthesize sn-glycerol 3-phosphate. Second, the mitochondrial outer membrane enzyme glycerol-3-phosphate acyltransferase esterifies an acyl-group to the sn-1 position of sn-glycerol 3-phosphate to form 1-acyl-sn-glycerol 3-phosphate (lysophosphatidic acid or LPA). The next three steps are localized to the endoplasmic reticulum membrane. The enzyme 1-acyl-sn-glycerol-3-phosphate acyltransferase converts LPA into phosphatidic acid (1,2-diacyl-sn-glycerol 3-phosphate) by esterifying an acyl-group to the sn-2 position of the glycerol backbone. Next, magnesium-dependent phosphatidate phosphatase catalyzes the conversion of phosphatidic acid into diacylglycerol. Last, the enzyme diacylglycerol O-acyltransferase synthesizes triacylglycerol from diacylglycerol and a fatty acyl-CoA.

Steps:
1. NADH + Dihydroxyacetone phosphate + Hydrogen Ion => NAD + Glycerol 3-phosphate; catalyst: Glycerol-3-phosphate dehydrogenase [NAD(+)], cytoplasmic (GPD1)
2. Stearoyl-CoA + Glycerol 3-phosphate => Coenzyme A + LPA(18:0/0:0); catalyst: Glycerol-3-phosphate acyltransferase 1, mitochondrial (GPAM)
3. Tetracosanoyl-CoA + LPA(18:0/0:0) => Coenzyme A + PA(18:0/24:0); catalyst: 1-acyl-sn-glycerol-3-phosphate acyltransferase alpha (AGPAT1)
4. Water + PA(18:0/24:0) => DG(18:0/24:0/0:0) + Phosphate; catalyst: Phosphatidate phosphatase LPIN1 (LPIN1)
5. DG(18:0/24:0/0:0) + Meadoyl-CoA => Coenzyme A + TG(18:0/24:0/20:3(5Z,8Z,11Z)); catalyst: Diacylglycerol O-acyltransferase 1 (DGAT1)

Linked pathways:
Glycolysis via Dihydroxyacetone phosphate

Proteins:
Glycerol-3-phosphate acyltransferase 1, mitochondrial (GPAM, Q9HCL2); Glycerol-3-phosphate dehydrogenase [NAD(+)], cytoplasmic (GPD1, P21695); 1-acyl-sn-glycerol-3-phosphate acyltransferase alpha (AGPAT1, Q99943); Diacylglycerol O-acyltransferase 1 (DGAT1, O75907); Phosphatidate phosphatase LPIN1 (LPIN1, Q14693)

Metabolites:
Coenzyme A; DG(18:0/24:0/0:0); Dihydroxyacetone phosphate; Glycerol 3-phosphate; Hydrogen Ion; LPA(18:0/0:0); Meadoyl-CoA; NAD; NADH; PA(18:0/24:0); Phosphate; Stearoyl-CoA; TG(18:0/24:0/20:3(5Z,8Z,11Z)); Tetracosanoyl-CoA; Water

References:
PMID 18238778, PMID 21873652, PMID 16214399, PMID 8944226, PMID 24549054, PMID 7772607, PMID 14702039, PMID 17974005